One subsystem of Gut microbiome atlas model msp_0831, a genome-scale metabolic model of Faecalicoccus pleomorphus (metagenomic species pangenome msp_0831): 14 reactions.
The model file names no subsystems; reactions are grouped by the subsystem or pathway that their identifiers have in BiGG, VMH, KEGG or MetaCyc, so a group may be only a fragment of its pathway.

- H2O + Glycerophosphocholine → Glycerol-3-phosphate + Choline in the cytosol. sn-Glycero-3-phosphocholine glycerophosphohydrolase (EC 3.1.4.2, 3.1.4.46), no gene assigned.
- FAD + Glycerol-3-phosphate ⇌ Glycerone-phosphate + FADH2 in the cytosol. sn-Glycerol-3-phosphate:(acceptor) 2-oxidoreductase (EC 1.1.99.5), no gene assigned.
- NADH + H+ + Glycerone-phosphate → NAD + Glycerol-3-phosphate in the cytosol. sn-Glycerol-3-phosphate:NAD+ 2-oxidoreductase (EC 1.1.1.8, 1.1.1.94, 1.1.1.261), no gene assigned.
- Glycerol-3-phosphate + CDP-diacylglycerol → CMP + Phosphatidylglycerophosphate in the cytosol. CDPdiacylglycerol:sn-glycerol-3-phosphate 3-phosphatidyltransferase (EC 2.7.8.5), no gene assigned.
- H2O + Phosphatidylglycerophosphate → Phosphate + H+ + Phosphatidylglycerol in the cytosol. Phosphatidylglycerophosphate phosphohydrolase (EC 3.1.3.27), no gene assigned.
- 2 Phosphatidylglycerol ⇌ Glycerol + Cardiolipin in the cytosol. cardiolipin synthase (EC 2.7.8.-), no gene assigned.
- NADPH + H+ + Glycerone-phosphate → NADP + Glycerol-3-phosphate in the cytosol. sn-Glycerol-3-phosphate:NADP+ 2-oxidoreductase (EC 1.1.1.261, 1.1.1.94), no gene assigned.
- H2O + Glycerophosphoethanolamine → Glycerol-3-phosphate + Aminoethanol in the cytosol. sn-Glycero-3-phosphoethanolamine glycerophosphohydrolase (EC 3.1.4.2, 3.1.4.46), no gene assigned.
- ATP + Aminoethanol → ADP + Phosphoethanolamine in the cytosol. ATP:ethanolamine O-phosphotransferase (EC 2.7.1.82), no gene assigned.
- S-Adenosyl-L-methionine + Phosphoethanolamine → S-Adenosyl-homocysteine + H+ + N-Methylethanolamine phosphate in the cytosol. S-Adenosyl-L-methionine:ethanolamine-phosphate N-methyltransferase (EC 2.1.1.103), no gene assigned.
- S-Adenosyl-homocysteine + H+ + Phosphocholine → S-Adenosyl-L-methionine + Phosphodimethylethanolamine in the cytosol. S-Adenosyl-L-methionine:phosphodimethylethanolamine (EC 2.1.1.103), no gene assigned.
- S-Adenosyl-L-methionine + N-Methylethanolamine phosphate → S-Adenosyl-homocysteine + H+ + Phosphodimethylethanolamine in the cytosol. S-Adenosyl-L-methionine:methylethanolamine phosphate (EC 2.1.1.103), no gene assigned.
- CTP + Phosphocholine ⇌ PPi + CDPcholine in the cytosol. CTP:choline-phosphate cytidylyltransferase (EC 2.7.7.15), no gene assigned.
- CTP + 1,2-diacyl-sn-glycerol 3-phosphate ⇌ PPi + CDP-diacylglycerol in the cytosol. CTP:phosphatidate cytidyltransferase (EC 2.7.7.41), no gene assigned.

Subsystem: Glycerophospholipid metabolism